# Other glycan degradation - Stenotrophomonas sp. SBJS02
KEGG pathway stej00511
Organism: Stenotrophomonas sp. SBJS02 (Prokaryotes > Bacteria > other Gammaproteobacteria > Stenotrophomonas)
Derived from the reference map by orthology, which does not show that the pathway is active here.
Class: Metabolism > Glycan biosynthesis and metabolism

Genes:
  FQS62_018935: family 20 glycosylhydrolase [K12373; EC 3.2.1.52]
  FQS62_010060: glycoside hydrolase family 2 protein [K01192; EC 3.2.1.25]
  FQS62_010000: N(4)-(beta-N-acetylglucosaminyl)-L-asparaginase [K01444; EC 3.5.1.26]
